Fatty Acid Metabolism in an organism or community that the file does not name
Subsystem of NdisplodereJUm2807 (maureencarey/paradigm), a genome-scale metabolic model of an organism or community that the file does not name. It holds 10 reactions and 2 genes.
The model file names no subsystems; reactions are grouped by the subsystem or pathway that their identifiers have in BiGG, VMH, KEGG or MetaCyc, so a group may be only a fragment of its pathway.

1. Fatty acid synthase  n C80   lumped reaction (FAS80_L), EC 2.3.1.85
   Acetyl-CoA + 8 H+ + 3 Malonyl CoA C24H33N7O19P3S + 6 Nicotinamide adenine dinucleotide phosphate - reduced -> 3 CO2 + 4 Coenzyme A + 2 H2O + 6 Nicotinamide adenine dinucleotide phosphate + Octanoate (n-C8:0)  (cytosol)
   Genes: NEDG_01019-t36_1-p1

2. Fatty acid synthase  n C100 (FAS100), EC 2.3.1.85
   3 H+ + Malonyl CoA C24H33N7O19P3S + 2 Nicotinamide adenine dinucleotide phosphate - reduced + Octanoate (n-C8:0) -> CO2 + Coenzyme A + Decanoate (n-C10:0) + H2O + 2 Nicotinamide adenine dinucleotide phosphate  (cytosol)
   Genes: NEDG_01019-t36_1-p1

3. Fatty acid synthase  n C120 (FAS120), EC 2.3.1.85
   Decanoate (n-C10:0) + 3 H+ + Malonyl CoA C24H33N7O19P3S + 2 Nicotinamide adenine dinucleotide phosphate - reduced -> CO2 + Coenzyme A + Dodecanoate (n-C12:0) + H2O + 2 Nicotinamide adenine dinucleotide phosphate  (cytosol)
   Genes: NEDG_01019-t36_1-p1

4. Fatty acid synthase  n C140 (FAS140), EC 2.3.1.85
   Dodecanoate (n-C12:0) + 3 H+ + Malonyl CoA C24H33N7O19P3S + 2 Nicotinamide adenine dinucleotide phosphate - reduced -> CO2 + Coenzyme A + H2O + 2 Nicotinamide adenine dinucleotide phosphate + Tetradecanoate (n-C14:0)  (cytosol)
   Genes: NEDG_01019-t36_1-p1

5. Fatty acid synthase  n C160 (FAS160), EC 2.3.1.85
   3 H+ + Malonyl CoA C24H33N7O19P3S + 2 Nicotinamide adenine dinucleotide phosphate - reduced + Tetradecanoate (n-C14:0) -> CO2 + Coenzyme A + H2O + Hexadecanoate (n-C16:0) + 2 Nicotinamide adenine dinucleotide phosphate  (cytosol)
   Genes: NEDG_01019-t36_1-p1

6. Fatty acid synthase  n C180 (FAS180), EC 2.3.1.85
   3 H+ + Hexadecanoate (n-C16:0) + Malonyl CoA C24H33N7O19P3S + 2 Nicotinamide adenine dinucleotide phosphate - reduced -> CO2 + Coenzyme A + H2O + 2 Nicotinamide adenine dinucleotide phosphate + Octadecanoate (n-C18:0)  (cytosol)
   Genes: NEDG_01019-t36_1-p1

7. Long-Chain-Fatty-Acid Coenzyme A Ligase (HMR_0188)
   ATP + Coenzyme A + Dodecanoate (n-C12:0) -> AMP + Dodecanoyl-CoA (n-C12:0CoA) + Diphosphate  (cytosol)

8. Coniferonic acid:CoA ligase (AMP-forming) (CACOAL)
   ATP + Coniferonic acid (18:4(5Z,9Z,12Z,15Z)) + Coenzyme A -> AMP + Coniferonyl-coa + H+ + Diphosphate  (cytosol)
   Genes: NEDG_00937-t36_1-p1

9. Fatty acid  CoA ligase  tetradecenoate (FACOAL141), EC 6.2.1.3
   ATP + Coenzyme A + Tetradecenoate (n-C14:1) -> AMP + Diphosphate + Tetradecenoyl-CoA (n-C14:1CoA)  (cytosol)
   Genes: NEDG_00937-t36_1-p1

10. Pinolenic acid:CoA ligase (AMP-forming) (PACOAL)
   ATP + Coenzyme A + Pinolenic acid (18:3(5Z,9Z,12Z)) -> AMP + Pinolenyl-coa + Diphosphate  (cytosol)
   Genes: NEDG_00937-t36_1-p1

Genes: NEDG_01019-t36_1-p1, NEDG_00937-t36_1-p1